Cysteine and methionine metabolism in Acinetobacter baylyi ADP1
Subsystem of Acinetobacter sp. ADP1 (ModelSEED/ProjectNotebooks), a genome-scale metabolic model of Acinetobacter baylyi ADP1. It holds 16 reactions and 15 genes.
The model file names no subsystems; reactions are grouped by the subsystem or pathway that their identifiers have in BiGG, VMH, KEGG or MetaCyc, so a group may be only a fragment of its pathway.

1. S-Adenosyl-L-homocysteine hydrolase, EC 3.3.1.1
   H2O + S-Adenosyl-homocysteine <-> Homocysteine + Adenosine  (cytosol)
   Genes: peg_2179

2. O-Acetyl-L-homoserine acetate-lyase (adding methanethiol)
   H2S2O3 + O-Acetyl-L-homoserine + trdrd <-> Sulfite + Homocysteine + Acetate + trdox  (cytosol)
   Genes: peg_3061 or peg_2206

3. 5-Methyltetrahydropteroyltri-L-glutamate:L-homocysteine, EC 2.1.1.14
   5-Methyltetrahydropteroyltri-L-glutamate + Homocysteine <-> Tetrahydropteroyltri-L-glutamate + L-Methionine  (cytosol)
   Genes: peg_3182

4. L-methionine:oxidized-thioredoxin S-oxidoreductase, EC 1.8.4.13, 1.8.4.14
   H2O + trdox + L-Methionine <-> L-Methionine S-oxide + trdrd  (cytosol)
   Genes: peg_24

5. ATP:L-methione S-adenosyltransferase, EC 2.5.1.6
   H2O + L-Methionine + ATP -> Phosphate + S-Adenosyl-L-methionine + PPi  (cytosol)
   Genes: peg_1941

6. S-Adenosyl-L-methionine carboxy-lyase, EC 4.1.1.50
   S-Adenosyl-L-methionine + H+ -> CO2 + S-Adenosylmethioninamine  (cytosol)
   Genes: GAP

7. S-Adenosylmethioninamine:putrescine 3-aminopropyltransferase, EC 2.5.1.16
   Putrescine + S-Adenosylmethioninamine <-> Spermidine + 5-Methylthioadenosine + H+  (cytosol)
   Genes: GAP

8. Methylthioadenosine methylthioribohydrolase, EC 3.2.2.16, 3.2.2.9
   H2O + 5-Methylthioadenosine <-> 5-Methylthio-D-ribose + Adenine  (cytosol)
   Genes: peg_2852

9. S-Adenosyl-L-homocysteine homocysteinylribohydrolase, EC 3.2.2.9
   H2O + S-Adenosyl-homocysteine <-> S-Ribosylhomocysteine + Adenine  (cytosol)
   Genes: peg_2852

10. 5-Methyltetrahydrofolate:L-homocysteine S-methyltransferase, EC 2.1.1.13
   Homocysteine + 5-Methyltetrahydrofolate <-> Tetrahydrofolate + L-Methionine  (cytosol)
   Genes: peg_1141

11. O-Succinyl-L-homoserine succinate-lyase (adding cysteine), EC 2.5.1.-, 2.5.1.48
   H2S + O-Succinyl-L-homoserine <-> Homocysteine + Succinate + H+  (cytosol)
   Genes: peg_3061

12. serine O-acetyltransferase, EC 2.3.1.30
   Acetyl-CoA + L-Serine -> CoA + O-Acetyl-L-serine  (cytosol)
   Genes: peg_1685 or peg_1402 or peg_1984

13. O3-Acetyl-L-serine acetate-lyase (adding hydrogen sulfide), EC 2.5.1.47, 2.5.1.65
   H2S + O-Acetyl-L-serine -> L-Cysteine + Acetate + H+  (cytosol)
   Genes: peg_1475

14. L-Cysteine L-homocysteine-lyase (deaminating), EC 4.1.99.1, 4.4.1.1, 4.4.1.28
   L-Cysteine + H2O -> H2S + Pyruvate + NH3  (cytosol)
   Genes: peg_2921

15. O-Acetyl-L-homoserine acetate-lyase (adding methanethiol), EC 2.5.1.49, 4.2.99.10
   O-Acetyl-L-homoserine + H2S -> Homocysteine + Acetate + H+  (cytosol)
   Genes: peg_3061 or peg_2206

16. Acetyl-CoA:L-homoserine O-acetyltransferase, EC 2.3.1.31
   L-Homoserine + Acetyl-CoA -> O-Acetyl-L-homoserine + CoA  (cytosol)
   Genes: peg_1292